Nitrogen metabolism in Saccharomyces cerevisiae S288C
Subsystem of The Consensus Genome-Scale Metabolic Model of Yeast (hongzhonglu/digital_cell_course), a genome-scale metabolic model of Saccharomyces cerevisiae S288C. It holds 5 reactions and 1 gene.

1. bicarbonate formation (r_1664)
   CO2 + H2O ⇌ bicarbonate + H+  (mitochondrion)
   KEGG R00132; MetaNetX MNXR100482

2. bicarbonate formation (r_1665)
   CO2 + H2O ⇌ bicarbonate + H+  (nucleus)
   KEGG R00132; MetaNetX MNXR100482

3. bicarbonate formation (r_1668)
   CO2 + H2O ⇌ bicarbonate + H+  (extracellular)
   KEGG R00132; MetaNetX MNXR100482

4. nitric oxide, NADH2:oxygen oxidoreductase (r_4254), EC 1.14.12.17
   NADH + 2 oxygen + 2 nitric oxide → H+ + NAD + 2 nitrate  (cytoplasm)
   Genes: YHB1
   KEGG R05724; MetaNetX MNXR101996
   Note: added after new annotation (PR #142) | MetaNetX ID curated (PR #220) | KEGG ID curated (PR #220)

5. nitric oxide, NADPH2:oxygen oxidoreductase (r_4255), EC 1.14.12.17
   NADPH + 2 oxygen + 2 nitric oxide → H+ + NADP(+) + 2 nitrate  (cytoplasm)
   Genes: YHB1
   KEGG R05725; MetaNetX MNXR101997
   Note: added after new annotation (PR #142)